One subsystem of 585538.3 (emmamglass/PATHGENN), a genome-scale metabolic model of Helicobacter pylori 83: 4 reactions and 4 genes.
The model file names no subsystems; reactions are grouped by the subsystem or pathway that their identifiers have in BiGG, VMH, KEGG or MetaCyc, so a group may be only a fragment of its pathway.
Identifiers like hpy:HP1583 are KEGG genes, often of other species, which seem to stand in for this genome's matching genes.

reaction | equation | compartment | EC | gene rule | PMID
NAD-dependent threonine 4-phosphate dehydrogenase | 4-(Phosphonooxy)-threonine + NAD <-> 2-Amino-3-oxo-4-phosphonooxybutyrate + NADH + H+ | cytosol | 1.1.1.262 | hpy:HP1583 or rhj:HZY79_12550 | -
rxn05116 | H+ + 2-Amino-3-oxo-4-phosphonooxybutyrate -> 3-Amino-2-oxopropyl phosphate + CO2 | cytosol | - | hpy:HP1583 or rhj:HZY79_12550 | -
pyridoxine 5'-phosphate synthase | 3-Amino-2-oxopropyl phosphate + 1-deoxy-D-xylulose5-phosphate -> Pyridoxine phosphate + 2 H2O + Phosphate + H+ | cytosol | 2.6.99.2 | hpx:HMPREF0462_1605 | -
O-Phospho-4-hydroxy-L-threonine phospho-lyase (adding water) | H2O + 4-(Phosphonooxy)-threonine -> 4-Hydroxy-L-threonine + Phosphate | cytosol | 4.2.3.1 | hpx:HMPREF0462_0152 | -

Genes: hpy:HP1583, rhj:HZY79_12550, hpx:HMPREF0462_0152, hpx:HMPREF0462_1605

Subsystem: Vitamin B6 metabolism